A KEGG organism pathway
Organism: Micrococcus sp. HOU01 (Prokaryotes > Bacteria > Actinomycetota > Micrococcus)
The steps and any description are KEGG's general ones. This genome's genes are matched to them by orthology.
Only part of this genome's gene assignments is listed here.

Reactions
  5-Aminopentanoate <=> 5-Oxopentanoate. 5-Aminopentanoate + 2-Oxoglutarate <=> 5-Oxopentanoate + L-Glutamate (R02274, EC 2.6.1.48). Catalysed by 4-aminobutyrate aminotransferase / (S)-3-amino-2-methylpropionate transaminase / 5-aminovalerate transaminase: gabT (SOY78_07465).
  Glutaryl-CoA => Crotonoyl-CoA. Glutaryl-CoA + Electron-transferring flavoprotein <=> Crotonoyl-CoA + Reduced electron-transferring flavoprotein + CO2 (R02488, EC 1.3.8.6). Catalysed by glutaryl-CoA dehydrogenase: SOY78_02795, SOY78_11130.
  Crotonoyl-CoA => (S)-3-Hydroxybutanoyl-CoA. (S)-3-Hydroxybutanoyl-CoA <=> Crotonoyl-CoA + H2O (R03026, EC 4.2.1.17). Catalysed by enoyl-CoA hydratase: SOY78_11245.
  Acetoacetyl-CoA => Acetyl-CoA. 2 Acetyl-CoA <=> CoA + Acetoacetyl-CoA (R00238, EC 2.3.1.9). Catalysed by acetyl-CoA C-acetyltransferase: SOY78_06695.
  Enzyme N6-(dihydrolipoyl)lysine => Enzyme N6-(lipoyl)lysine. Enzyme N6-(dihydrolipoyl)lysine + NAD+ <=> Enzyme N6-(lipoyl)lysine + NADH + H+ (R07618, EC 1.8.1.4). Catalysed by dihydrolipoyl dehydrogenase: lpdA (SOY78_05770).

This pathway is Lysine degradation - Micrococcus sp. HOU01.
KEGG pathway micu00310
Class: Metabolism > Amino acid metabolism
